Lipopolysaccharide biosynthesis in Escherichia coli P0299438 2
Subsystem of AGORA2 Escherichia coli P0299438 2, a genome-scale metabolic model of Escherichia coli P0299438 2, version 2.01. It holds 30 reactions and 20 genes.

1. 3-deoxy-D-manno-octulosonic-acid 8-phosphate synthease, reversible, EC 2.5.1.55
   D-Arabinose 5-phosphate + H2O + Phosphoenolpyruvate <-> 3-Deoxy-D-manno-octulosonate 8-phosphate + phosphate  (cytosol)
   Genes: ECP02994382_RS05095

2. 3-deoxy-manno-octulosonate-8-phosphatase, EC 3.1.3.45
   H2O + 3-Deoxy-D-manno-octulosonate 8-phosphate -> 3-Deoxy-D-manno-2-octulosonate + phosphate  (cytosol)
   Genes: ECP02994382_RS16745

3. 3-deoxy-manno-octulosonate cytidylyltransferase, EC 2.7.7.38
   CTP + 3-Deoxy-D-manno-2-octulosonate -> CMP-3-deoxy-D-manno-octulosonate + Diphosphate  (cytosol)
   Genes: ECP02994382_RS03640

4. 3-deoxy-D-manno-octulosonic acid transferase, EC 2.4.99.13
   CMP-3-deoxy-D-manno-octulosonate + KDO-lipid IV(A) <-> CMP + H+ + KDO(2)-lipid IV(A)  (cytosol)

5. Endotoxin Synthesis (lauroyl transferase), EC 2.3.1.-
   Dodecanoyl-ACP (n-C12:0ACP) + KDO(2)-lipid IV(A) -> acyl carrier protein + KDO(2)-lipid IV(A) with laurate  (cytosol)
   Genes: ECP02994382_RS12415 or ECP02994382_RS04375 or ECP02994382_RS08705

6. Endotoxin Synthesis (myristoyl transferase), EC 2.3.1.-
   KDO(2)-lipid IV(A) with laurate + Myristoyl-ACP (n-C14:0ACP) -> acyl carrier protein + KDO(2)-lipid (A)  (cytosol)

7. heptosyltransferase I (LPS core synthesis), EC 2.4.1.-
   ADP-L-glycero-D-manno-heptose + KDO(2)-lipid (A) -> ADP + H+ + heptosyl-kdo2-lipidA  (cytosol)
   Genes: ECP02994382_RS18960

8. heptosyltransferase II (LPS core synthesis), EC 2.4.1.-
   ADP-L-glycero-D-manno-heptose + heptosyl-kdo2-lipidA -> ADP + H+ + heptosyl-heptosyl-kdo2-lipidA  (cytosol)
   Genes: ECP02994382_RS18955

9. LPS heptose kinase I (LPS core synthesis), EC 2.7.1.166
   ATP + heptosyl-heptosyl-kdo2-lipidA -> ADP + H+ + phospho-heptosyl-heptosyl-kdo2-lipidA  (cytosol)
   Genes: ECP02994382_RS18995

10. heptosyltransferase III (LPS core synthesis), EC 2.4.1.-
   ADP-L-glycero-D-manno-heptose + phospho-heptosyl-heptosyl-kdo2-lipidA -> ADP + H+ + heptosyl-phospho-heptosyl-heptosyl-kdo2-lipidA  (cytosol)
   Genes: ECP02994382_RS19005

11. LPS heptose kinase II (LPS core synthesis), EC 2.7.1.167
   ATP + heptosyl-phospho-heptosyl-heptosyl-kdo2-lipidA -> ADP + H+ + phospho-heptosyl-phospho-heptosyl-heptosyl-kdo2-lipidA  (cytosol)
   Genes: ECP02994382_RS18980

12. 3-deoxy-D-manno-octulosonic acid transferase III (LPS core biosynthesis), EC 2.4.99.12
   CMP-3-deoxy-D-manno-octulosonate + phospho-heptosyl-phospho-heptosyl-heptosyl-kdo2-lipidA -> CMP + H+ + kdo-phospho-heptosyl-phospho-heptosyl-heptosyl-kdo2-lipidA  (cytosol)

13. rhamnosyltransferase I (LPS core biosynthesis), EC 2.4.1.-
   dTDP-L-rhamnose + kdo-phospho-heptosyl-phospho-heptosyl-heptosyl-kdo2-lipidA -> dTDP + H+ + inner core oligosaccharide lipid A (E coli)  (cytosol)

14. glucosyltransferase I (LPS core synthesis), EC 2.4.1.-
   inner core oligosaccharide lipid A (E coli) + UDPglucose -> glucosyl-inner core oligosaccharide lipid A + H+ + UDP  (cytosol)
   Genes: ECP02994382_RS19000

15. galactosyltransferase I (LPS core synthesis), EC 2.4.1.-
   glucosyl-inner core oligosaccharide lipid A + UDPglucose -> galactosyl-glucosyl-inner core oligosaccharide lipid A + H+ + UDP  (cytosol)

16. glucosyltransferase II (LPS core synthesis), EC 2.4.1.-
   galactosyl-glucosyl-inner core oligosaccharide lipid A + UDPglucose -> glucosyl-galactosyl-glucosyl-inner core oligosaccharide lipid A + H+ + UDP  (cytosol)

17. glucosyltransferase III (LPS core synthesis), EC 2.4.1.-
   glucosyl-galactosyl-glucosyl-inner core oligosaccharide lipid A + UDPglucose -> glucosyl-glucosyl-galactosyl-glucosyl-inner core oligosaccharide lipid A + H+ + UDP  (cytosol)
   Genes: ECP02994382_RS18975

18. heptosyltransferase IV (LPS core synthesis), EC 2.4.1.56
   ADP-L-glycero-D-manno-heptose + glucosyl-glucosyl-galactosyl-glucosyl-inner core oligosaccharide lipid A -> ADP + core oligosaccharide lipid A + H+  (cytosol)

19. 3-deoxy-D-manno-octulosonic acid transferase, EC 2.4.99.12
   CMP-3-deoxy-D-manno-octulosonate + 2,3,23-Tetrakis(beta-hydroxymyristoyl)-D-glucosaminyl-1,6-beta-D-glucosamine 1,4-bisphosphate -> CMP + H+ + KDO-lipid IV(A)  (cytosol)

20. sedoheptulose 7-phosphate isomerase (reversible), EC 5.3.1.-
   Sedoheptulose 7-phosphate <-> D-Glycero-D-manno-heptose 7-phosphate  (cytosol)

21. D-glycero-D-manno-heptose 7-phosphate kinase, EC 2.7.1.167, 2.7.7.70
   ATP + D-Glycero-D-manno-heptose 7-phosphate -> ADP + D-Glycero-D-manno-heptose 1,7-bisphosphate + H+  (cytosol)

22. D-glycero-D-manno-heptose 1,7-bisphosphate phosphatase, EC 3.1.3.82, 3.1.3.83
   D-Glycero-D-manno-heptose 1,7-bisphosphate + H2O -> D-Glycero-D-manno-heptose 1-phosphate + phosphate  (cytosol)
   Genes: ECP02994382_RS24310

23. D-glycero-D-manno-hepose 1-phosphate adenyltransferase, EC 2.7.1.167, 2.7.7.70
   ATP + D-Glycero-D-manno-heptose 1-phosphate + H+ -> ADP-D-glycero-D-manno-heptose + Diphosphate  (cytosol)

24. ADP-D-glycero-D-manno-heptose epimerase, EC 5.1.3.20
   ADP-D-glycero-D-manno-heptose -> ADP-L-glycero-D-manno-heptose  (cytosol)
   Genes: ECP02994382_RS18950

25. dTDP-4-dehydrorhamnose reductase, reversible, EC 1.1.1.133
   dTDP-4-dehydro-6-deoxy-L-mannose(2-) + H+ + NADPH <-> dTDP-L-rhamnose + NADP+  (cytosol)

26. UDP-3-O-acetylglucosamine deacetylase, EC 3.5.1.108
   H2O + UDP-3-O-(3-hydroxytetradecanoyl)-N-acetylglucosamine -> Acetate + UDP-3-O-(3-hydroxytetradecanoyl)-D-glucosamine  (cytosol)
   Genes: ECP02994382_RS23785

27. UDP-3-O-(3-hydroxymyristoyl)glucosamine acyltransferase, EC 2.3.1.191
   (R)-3-Hydroxytetradecanoyl-[acyl-carrier protein] + UDP-3-O-(3-hydroxytetradecanoyl)-D-glucosamine -> acyl carrier protein + H+ + UDP-2,3-bis(3-hydroxytetradecanoyl)glucosamine  (cytosol)
   Genes: ECP02994382_RS24200

28. Lipid A disaccaride synthase, EC 2.4.1.182
   2,3-Bis(3-hydroxytetradecanoyl)-beta-D-glucosaminyl 1-phosphate + UDP-2,3-bis(3-hydroxytetradecanoyl)glucosamine -> H+ + Lipid A Disaccharide + UDP  (cytosol)
   Genes: ECP02994382_RS24215

29. Tetraacyldisaccharide 4kinase, EC 2.7.1.130
   ATP + Lipid A Disaccharide -> ADP + H+ + 2,3,23-Tetrakis(beta-hydroxymyristoyl)-D-glucosaminyl-1,6-beta-D-glucosamine 1,4-bisphosphate  (cytosol)
   Genes: ECP02994382_RS03625

30. UDP-sugar hydrolase, EC 3.6.1.45
   H2O + UDP-2,3-bis(3-hydroxytetradecanoyl)glucosamine -> 2 H+ + 2,3-Bis(3-hydroxytetradecanoyl)-beta-D-glucosaminyl 1-phosphate + UMP  (cytosol)
   Genes: ECP02994382_RS00855